One subsystem of EMBL GEMs Yokenella regensburgei ATCC 49455, a genome-scale metabolic model of Yokenella regensburgei ATCC 49455: 64 reactions and 34 genes.
The model file names no subsystems; reactions are grouped by the subsystem or pathway that their identifiers have in BiGG, VMH, KEGG or MetaCyc, so a group may be only a fragment of its pathway.

1. Acyl-CoA dehydrogenase (butanoyl-CoA), EC 1.3.99.3
   Butanoyl-CoA + FAD <=> Crotonoyl-CoA + FADH2  (cytosol)
   Genes: WP_038252668.1 or WP_038254099.1 or caiA

2. 3-hydroxyacyl-CoA dehydratase (3-hydroxybutanoyl-CoA), EC 4.2.1.55
   (S)-3-Hydroxybutanoyl-CoA <=> Crotonoyl-CoA + H2O  (cytosol)
   Genes: C7387_RS07210 or fadB or WP_038256214.1

3. Acyl-CoA dehydrogenase (hexanoyl-CoA), EC 1.3.99.3
   FAD + Hexanoyl-CoA (n-C6:0CoA) <=> FADH2 + Trans-Hex-2-enoyl-CoA  (cytosol)
   Genes: WP_038252668.1 or WP_038254099.1 or caiA

4. 3-hydroxyacyl-CoA dehydratase (3-hydroxyhexanoyl-CoA), EC 4.2.1.74
   (S)-3-Hydroxyhexanoyl-CoA <=> H2O + Trans-Hex-2-enoyl-CoA  (cytosol)
   Genes: C7387_RS07210 or fadB or WP_038256214.1

5. Acyl-CoA dehydrogenase (octanoyl-CoA), EC 1.3.99.3
   FAD + Octanoyl-CoA (n-C8:0CoA) <=> FADH2 + Trans-Oct-2-enoyl-CoA  (cytosol)
   Genes: WP_038252668.1 or WP_038254099.1 or caiA

6. 3-hydroxyacyl-CoA dehydratase (3-hydroxyoctanoyl-CoA), EC 4.2.1.74
   (S)-3-Hydroxyoctanoyl-CoA <=> H2O + Trans-Oct-2-enoyl-CoA  (cytosol)
   Genes: C7387_RS07210 or fadB or WP_038256214.1

7. Acyl-CoA dehydrogenase (dodecanoyl-CoA), EC 1.3.99.3
   Dodecanoyl-CoA (n-C12:0CoA) + FAD => Trans-Dodec-2-enoyl-CoA + FADH2  (cytosol)
   Genes: WP_038252668.1 or WP_038254099.1 or caiA

8. 3-hydroxyacyl-CoA dehydratase (3-hydroxydodecanoyl-CoA), EC 4.2.1.74
   (S)-3-Hydroxydodecanoyl-CoA <=> Trans-Dodec-2-enoyl-CoA + H2O  (cytosol)
   Genes: C7387_RS07210 or fadB or WP_038256214.1

9. Acyl-CoA dehydrogenase (tetradecanoyl-CoA), EC 1.3.99.3
   FAD + Tetradecanoyl-CoA (n-C14:0CoA) <=> FADH2 + Trans-Tetradec-2-enoyl-CoA  (cytosol)
   Genes: WP_038252668.1 or WP_038254099.1 or caiA

10. 3-cis-2-trans-enoyl-CoA isomerase, EC 5.3.3.8
   Tetradecenoyl-CoA (n-C14:1CoA) <=> Trans-Tetradec-2-enoyl-CoA  (cytosol)
   Genes: C7387_RS07210 or fadB or WP_038256821.1

11. 3-hydroxyacyl-CoA dehydratase (3-hydroxytetradecanoyl-CoA), EC 4.2.1.74
   (S)-3-Hydroxytetradecanoyl-CoA <=> H2O + Trans-Tetradec-2-enoyl-CoA  (cytosol)
   Genes: C7387_RS07210 or fadB or WP_038256214.1

12. Acyl-CoA dehydrogenase (octadecanoyl-CoA)
   FAD + Stearoyl-CoA (n-C18:0CoA) <=> FADH2 + Trans-Octadec-2-enoyl-CoA  (cytosol)
   Genes: WP_038252668.1 or WP_038254099.1 or caiA

13. 3-cis-2-trans-enoyl-CoA isomerase, EC 5.3.3.8
   Octadecenoyl-CoA (n-C18:1CoA) <=> Trans-Octadec-2-enoyl-CoA  (cytosol)
   Genes: C7387_RS07210 or fadB or WP_038256821.1

14. 3-hydroxyacyl-CoA dehydratase (3-hydroxyoctadecanoyl-CoA), EC 4.2.1.134
   (S)-3-Hydroxyoctadecanoyl-CoA <=> H2O + Trans-Octadec-2-enoyl-CoA  (cytosol)
   Genes: C7387_RS07210 or fadB or WP_038256214.1

15. 3-cis-2-trans-enoyl-CoA isomerase, EC 5.3.3.8
   Hexadecenoyl-CoA (n-C16:1CoA) <=> Trans-Hexadec-2-enoyl-CoA  (cytosol)
   Genes: C7387_RS07210 or fadB or WP_038256821.1

16. Acyl-CoA dehydrogenase (hexadecanoyl-CoA), EC 1.3.99.3
   FAD + Palmitoyl-CoA (n-C16:0CoA) <=> FADH2 + Trans-Hexadec-2-enoyl-CoA  (cytosol)
   Genes: WP_038252668.1 or WP_038254099.1 or caiA

17. 3-hydroxyacyl-CoA dehydratase (3-hydroxyhexadecanoyl-CoA), EC 4.2.1.74
   (S)-3-Hydroxyhexadecanoyl-CoA <=> H2O + Trans-Hexadec-2-enoyl-CoA  (cytosol)
   Genes: C7387_RS07210 or fadB or WP_038256214.1

18. Acetyl-CoA C-acetyltransferase, EC 2.3.1.9
   2 Acetyl-CoA <=> Acetoacetyl-CoA + CoA  (cytosol)
   Genes: fadA or C7387_RS12890 or WP_038256212.1

19. 3-hydroxyacyl-CoA dehydrogenase (acetoacetyl-CoA), EC 1.1.1.35
   Acetoacetyl-CoA + H+ + NADH <=> (S)-3-Hydroxybutanoyl-CoA + NAD+  (cytosol)
   Genes: fadB or WP_038256214.1

20. 3-hydroxyacyl-CoA dehydrogenase (acetoacetyl-CoA), EC 1.1.1.35
   (S)-3-Hydroxybutanoyl-CoA + NAD+ => Acetoacetyl-CoA + H+ + NADH  (cytosol)
   Genes: fadB or WP_038256214.1 or WP_038256821.1

21. 3-ketoacyl-CoA thiolase, EC 2.3.1.9
   Acetoacetyl-CoA + CoA => 2 Acetyl-CoA  (cytosol)
   Genes: fadA or WP_038256212.1

22. Acetyl-CoA C-acyltransferase (butanoyl-CoA) (r), EC 2.3.1.9
   Acetyl-CoA + Butanoyl-CoA <=> 3-Oxohexanoyl-CoA + CoA  (cytosol)
   Genes: fadA or WP_038256212.1

23. 3-hydroxyacyl-CoA dehydrogenase (3-oxohexanoyl-CoA), EC 1.1.1.35
   3-Oxohexanoyl-CoA + H+ + NADH <=> (S)-3-Hydroxyhexanoyl-CoA + NAD+  (cytosol)
   Genes: fadB or WP_038256214.1

24. 3-hydroxyacyl-CoA dehydrogenase (3-oxohexanoyl-CoA), EC 1.1.1.35
   (S)-3-Hydroxyhexanoyl-CoA + NAD+ => 3-Oxohexanoyl-CoA + H+ + NADH  (cytosol)
   Genes: fadB or WP_038256214.1 or WP_038256821.1

25. Acetyl-CoA C-acyltransferase (hexanoyl-CoA) (r), EC 2.3.1.9
   Acetyl-CoA + Hexanoyl-CoA (n-C6:0CoA) <=> 3-Oxooctanoyl-CoA + CoA  (cytosol)
   Genes: fadA or WP_038256212.1

26. 3-hydroxyacyl-CoA dehydrogenase (3-oxooctanoyl-CoA), EC 1.1.1.35
   3-Oxooctanoyl-CoA + H+ + NADH <=> (S)-3-Hydroxyoctanoyl-CoA + NAD+  (cytosol)
   Genes: fadB or WP_038256214.1

27. 3-hydroxyacyl-CoA dehydrogenase (3-oxooctanoyl-CoA), EC 1.1.1.35
   (S)-3-Hydroxyoctanoyl-CoA + NAD+ => 3-Oxooctanoyl-CoA + H+ + NADH  (cytosol)
   Genes: fadB or WP_038256214.1 or WP_038256821.1

28. Acetyl-CoA C-acyltransferase (octanoyl-CoA) (r), EC 2.3.1.9
   Acetyl-CoA + Octanoyl-CoA (n-C8:0CoA) <=> 3-Oxodecanoyl-CoA + CoA  (cytosol)
   Genes: fadA or WP_038256212.1

29. 3-hydroxyacyl-CoA dehydrogenase (3-oxodecanoyl-CoA), EC 1.1.1.35
   3-Oxodecanoyl-CoA + H+ + NADH <=> (S)-3-Hydroxydecanoyl-CoA + NAD+  (cytosol)
   Genes: fadB or WP_038256214.1

30. 3-hydroxyacyl-CoA dehydratase (3-hydroxydecanoyl-CoA), EC 4.2.1.74
   (S)-3-Hydroxydecanoyl-CoA <=> Trans-Dec-2-enoyl-CoA + H2O  (cytosol)
   Genes: C7387_RS07210 or fadB or WP_038256214.1

31. Acyl-CoA dehydrogenase (decanoyl-CoA), EC 1.3.99.3
   Decanoyl-CoA (n-C10:0CoA) + FAD <=> Trans-Dec-2-enoyl-CoA + FADH2  (cytosol)
   Genes: WP_038252668.1 or WP_038254099.1 or caiA

32. 3-hydroxyacyl-CoA dehydrogenase (3-oxodecanoyl-CoA), EC 1.1.1.35
   (S)-3-Hydroxydecanoyl-CoA + NAD+ => 3-Oxodecanoyl-CoA + H+ + NADH  (cytosol)
   Genes: fadB or WP_038256214.1 or WP_038256821.1

33. Acetyl-CoA C-acyltransferase (dodecanoyl-CoA) (r), EC 2.3.1.9
   Acetyl-CoA + Dodecanoyl-CoA (n-C12:0CoA) <=> 3-Oxotetradecanoyl-CoA + CoA  (cytosol)
   Genes: fadA or WP_038256212.1

34. 3-hydroxyacyl-CoA dehydrogenase (3-oxotetradecanoyl-CoA), EC 1.1.1.35
   3-Oxotetradecanoyl-CoA + H+ + NADH <=> (S)-3-Hydroxytetradecanoyl-CoA + NAD+  (cytosol)
   Genes: fadB or WP_038256214.1

35. 3-hydroxyacyl-CoA dehydrogenase (3-oxotetradecanoyl-CoA), EC 1.1.1.35
   (S)-3-Hydroxytetradecanoyl-CoA + NAD+ => 3-Oxotetradecanoyl-CoA + H+ + NADH  (cytosol)
   Genes: fadB or WP_038256214.1 or WP_038256821.1

36. Acetyl-CoA C-acyltransferase (tetradecanoyl-CoA) (r), EC 2.3.1.9
   Acetyl-CoA + Tetradecanoyl-CoA (n-C14:0CoA) <=> 3-Oxohexadecanoyl-CoA + CoA  (cytosol)
   Genes: fadA or WP_038256212.1

37. 3-hydroxyacyl-CoA dehydrogenase (3-oxohexadecanoyl-CoA), EC 1.1.1.35
   3-Oxohexadecanoyl-CoA + H+ + NADH <=> (S)-3-Hydroxyhexadecanoyl-CoA + NAD+  (cytosol)
   Genes: fadB or WP_038256214.1

38. 3-hydroxyacyl-CoA dehydrogenase (3-oxohexadecanoyl-CoA), EC 1.1.1.35
   (S)-3-Hydroxyhexadecanoyl-CoA + NAD+ => 3-Oxohexadecanoyl-CoA + H+ + NADH  (cytosol)
   Genes: fadB or WP_038256214.1 or WP_038256821.1

39. Acetyl-CoA acyltransferase (hexadecanoyl-CoA), (r)
   3-Oxooctadecanoyl-CoA + CoA <=> Acetyl-CoA + Palmitoyl-CoA (n-C16:0CoA)  (cytosol)
   Genes: fadA or WP_038256212.1

40. Acetyl-CoA carboxylase, EC 6.4.1.2
   Acetyl-CoA + ATP + Bicarbonate => ADP + H+ + Malonyl-CoA + Phosphate  (cytosol)
   Genes: accA and accC and accB and WP_071777552.1

41. Malonyl-CoA-ACP transacylase, EC 2.3.1.86
   Acyl carrier protein + Malonyl-CoA <=> CoA + Malonyl-[acyl-carrier protein]  (cytosol)
   Genes: fabD or (acpP and fabD)

42. Fatty acid biosynthesis (n-C12:0)
   Acetoacetyl-ACP + 14 H+ + 4 Malonyl-[acyl-carrier protein] + 10 NADPH => 4 Acyl carrier protein + 4 CO2 + Dodecanoyl-ACP (n-C12:0ACP) + 5 H2O + 10 NADP+  (cytosol)
   Genes: (fabZ and fabG and fabI and fabB) or (fabZ and fabG and fabI and fabF) or (fabA and fabG and fabI and fabB) or (fabA and fabG and fabI and fabF)

43. Acetyl-CoA ACP transacylase, EC 2.3.1.86
   Acyl carrier protein + Acetyl-CoA <=> Acetyl-ACP + CoA  (cytosol)
   Genes: C7387_RS08660 or WP_038254137.1 or C7387_RS20305 or (acpP and C7387_RS08660)

44. Beta-ketoacyl-ACP synthase, EC 2.3.1.86
   Acetyl-ACP + H+ + Malonyl-[acyl-carrier protein] => Acyl carrier protein + Acetoacetyl-ACP + CO2  (cytosol)
   Genes: fabB or WP_038254137.1 or C7387_RS20305 or fabF

45. Fatty acid biosynthesis (n-C14:0)
   Acetoacetyl-ACP + 17 H+ + 5 Malonyl-[acyl-carrier protein] + 12 NADPH => 5 Acyl carrier protein + 5 CO2 + 6 H2O + Myristoyl-ACP (n-C14:0ACP) + 12 NADP+  (cytosol)
   Genes: (fabZ and fabG and fabI and fabB) or (fabZ and fabG and fabI and fabF) or (fabA and fabG and fabI and fabB) or (fabA and fabG and fabI and fabF)

46. Phosphatidic acid synthase (Ecoli)
   Glycerol 3-phosphate + 0.14 Cis-hexadec-9-enoyl-[acyl-carrier protein] (n-C16:1) + 0.04 Myristoyl-ACP (n-C14:0ACP) + Cis-octadec-11-enoyl-[acyl-carrier protein] (n-C18:1) + 0.72 Palmitoyl-ACP (n-C16:0ACP) + 0.1 Cis-tetradec-7-enoyl-[acyl-carrier protein] (n-C14:1) => 2 Acyl carrier protein + 0.02 Phosphatidate (E.coli)  (cytosol)
   Genes: plsB and plsC

47. CDP-Diacylglycerol synthetase (Ecoli)
   CTP + H+ + 0.02 Phosphatidate (E.coli) <=> Diphosphate + 0.02 CDPdiacylglycerol (E coli)  (cytosol)
   Genes: cdsA

48. CDP-Diacylglycerol pyrophostatase (Ecoli)
   H2O + 0.02 CDPdiacylglycerol (E coli) => CMP + 2 H+ + 0.02 Phosphatidate (E.coli)  (cytosol)
   Genes: WP_038253584.1

49. Phosphatidylglycerol synthase (Ecoli)
   Glycerol 3-phosphate + 0.02 CDPdiacylglycerol (E coli) <=> CMP + H+ + 0.02 Phosphatidylglycerophosphate (Ecoli)  (cytosol)
   Genes: pgsA

50. Phosphatidylglycerol phosphate phosphatase (Ecoli), EC 3.1.3.27
   H2O + 0.02 Phosphatidylglycerophosphate (Ecoli) => Phosphate + 0.02 Phosphatidylglycerol (Ecoli)  (cytosol)
   Genes: pgpA or WP_038257866.1

51. Phosphatidylserine syntase (Ecoli)
   L-Serine + 0.02 CDPdiacylglycerol (E coli) <=> CMP + H+ + 0.02 Phosphatidylserine (Ecoli)  (cytosol)
   Genes: WP_006821232.1

52. Phosphatidylserine decarboxylase (Ecoli), EC 4.1.1.65
   H+ + 0.02 Phosphatidylserine (Ecoli) => CO2 + 0.02 Phosphatidylethanolamine (ecoli)  (cytosol)
   Genes: asd

53. Fatty acid biosynthesis (n-C14:1)
   Acetoacetyl-ACP + 16 H+ + 5 Malonyl-[acyl-carrier protein] + 11 NADPH => 5 Acyl carrier protein + 5 CO2 + 6 H2O + 11 NADP+ + Cis-tetradec-7-enoyl-[acyl-carrier protein] (n-C14:1)  (cytosol)
   Genes: fabZ and fabA and fabG and fabI and fabB

54. Fatty acid biosynthesis (n-C16:0)
   Acetoacetyl-ACP + 20 H+ + 6 Malonyl-[acyl-carrier protein] + 14 NADPH => 6 Acyl carrier protein + 6 CO2 + 7 H2O + 14 NADP+ + Palmitoyl-ACP (n-C16:0ACP)  (cytosol)
   Genes: (fabZ and fabG and fabI and fabB) or (fabZ and fabG and fabI and fabF) or (fabA and fabG and fabI and fabB) or (fabA and fabG and fabI and fabF)

55. Fatty acid biosynthesis (n-C16:1)
   Acetoacetyl-ACP + 19 H+ + 6 Malonyl-[acyl-carrier protein] + 13 NADPH => 6 Acyl carrier protein + 6 CO2 + 7 H2O + Cis-hexadec-9-enoyl-[acyl-carrier protein] (n-C16:1) + 13 NADP+  (cytosol)
   Genes: fabZ and fabA and fabG and fabI and fabB

56. Fatty acid biosynthesis (n-C18:1)
   Acetoacetyl-ACP + 22 H+ + 7 Malonyl-[acyl-carrier protein] + 15 NADPH => 7 Acyl carrier protein + 7 CO2 + 8 H2O + 15 NADP+ + Cis-octadec-11-enoyl-[acyl-carrier protein] (n-C18:1)  (cytosol)
   Genes: fabZ and fabA and fabG and fabI and fabB and fabF

57. 3-hydroxy-myristoyl-ACP synthesis
   Dodecanoyl-ACP (n-C12:0ACP) + 2 H+ + Malonyl-[acyl-carrier protein] + NADPH => (R)-3-Hydroxytetradecanoyl-[acyl-carrier protein] + Acyl carrier protein + CO2 + NADP+  (cytosol)
   Genes: (fabG and fabB) or (fabG and fabF)

58. Beta-ketoacyl-ACP synthase (2), EC 2.3.1.180
   Acetyl-CoA + H+ + Malonyl-[acyl-carrier protein] => Acetoacetyl-ACP + CO2 + CoA  (cytosol)
   Genes: C7387_RS08660 or WP_038254137.1 or C7387_RS20305

59. Malonyl-ACP decarboxylase, EC 4.1.1.87
   H+ + Malonyl-[acyl-carrier protein] => Acetyl-ACP + CO2  (cytosol)
   Genes: fabB or WP_038254137.1 or C7387_RS20305

60. Acetyl-CoA C-acyltransferase (decanoyl-CoA) (r), EC 2.3.1.9
   3-Oxododecanoyl-CoA + CoA => Acetyl-CoA + Decanoyl-CoA (n-C10:0CoA)  (cytosol)
   Genes: fadA or WP_038256212.1

61. 3-hydroxyacyl-CoA dehydrogenase (3-oxododecanoyl-CoA), EC 1.1.1.35
   3-Oxododecanoyl-CoA + H+ + NADH <=> (S)-3-Hydroxydodecanoyl-CoA + NAD+  (cytosol)
   Genes: fadB or WP_038256214.1

62. 3-hydroxyacyl-CoA dehydrogenase (3-oxododecanoyl-CoA), EC 1.1.1.35
   (S)-3-Hydroxydodecanoyl-CoA + NAD+ => 3-Oxododecanoyl-CoA + H+ + NADH  (cytosol)
   Genes: fadB or WP_038256214.1 or WP_038256821.1

63. 3-hydroxyacyl-CoA dehydrogenase (3-oxooctadecanoyl-CoA), peroxisomal, EC 1.1.1.35
   3-Oxooctadecanoyl-CoA + H+ + NADH <=> (S)-3-Hydroxyoctadecanoyl-CoA + NAD+  (cytosol)
   Genes: fadB or WP_038256214.1

64. 3-hydroxyacyl-CoA dehydrogenase (3-oxooctadecanoyl-CoA), EC 1.1.1.35
   (S)-3-Hydroxyoctadecanoyl-CoA + NAD+ => 3-Oxooctadecanoyl-CoA + H+ + NADH  (cytosol)
   Genes: fadB or WP_038256214.1 or WP_038256821.1

Subsystem: Membrane Lipid Metabolism